Organism: Bos taurus
Category: Metabolic

Summary
A triglyceride (TG, triacylglycerol, TAG, or triacylglyceride) is an ester derived from glycerol and three fatty acids. Triglycerides are the main constituents of body fat in humans and other animals, as well as vegetable fat. They are also present in the blood to enable the bidirectional transference of adipose fat and blood glucose from the liver, and are a major component of human skin oils (Wikipedia). De novo biosynthesis of triglycerides is also known as the phosphatidic acid pathway, and it is mainly associated with the liver and adipose tissue. All membrane-localized enzymes are coloured dark green in the image. First, dihydroxyacetone phosphate (or glycerone phosphate) from glycolysis is used by the cytosolic enzyme glycerol-3-phosphate dehydrogenase [NAD(+)] to synthesize sn-glycerol 3-phosphate. Second, the mitochondrial outer membrane enzyme glycerol-3-phosphate acyltransferase esterifies an acyl-group to the sn-1 position of sn-glycerol 3-phosphate to form 1-acyl-sn-glycerol 3-phosphate (lysophosphatidic acid or LPA). The next three steps are localized to the endoplasmic reticulum membrane. The enzyme 1-acyl-sn-glycerol-3-phosphate acyltransferase converts LPA into phosphatidic acid (1,2-diacyl-sn-glycerol 3-phosphate) by esterifying an acyl-group to the sn-2 position of the glycerol backbone. Next, magnesium-dependent phosphatidate phosphatase catalyzes the conversion of phosphatidic acid into diacylglycerol. Last, the enzyme diacylglycerol O-acyltransferase synthesizes triacylglycerol from diacylglycerol and a fatty acyl-CoA.

Proteins
Glycerol-3-phosphate dehydrogenase [NAD(+)], cytoplasmic (GPD1, Q5EA88); Dihydroxyacetone phosphate acyltransferase (GNPAT, A4IF87); Lipin 1 (LPIN1, E1BPE8); Diacylglycerol O-acyltransferase 1 (DGAT1, Q8MK44); 1-acyl-sn-glycerol-3-phosphate acyltransferase alpha (AGPAT1, Q95JH2)

Metabolites
Coenzyme A; DG(15:0/18:1(11Z)/0:0); Dihydroxyacetone phosphate; Docosahexaenoyl-CoA; Glycerol 3-phosphate; Hydrogen Ion; LPA(15:0/0:0); NAD; NADH; PA(15:0/18:1(11Z)); Pentadecanoyl-CoA; Phosphate; TG(15:0/18:1(11Z)/22:6(4Z,7Z,10Z,13Z,16Z,19Z)); Water; cis-Vaccenoyl-CoA

Reactions
1. NADH + Dihydroxyacetone phosphate + Hydrogen Ion => NAD + Glycerol 3-phosphate; catalysed by Glycerol-3-phosphate dehydrogenase [NAD(+)], cytoplasmic (GPD1)
2. Pentadecanoyl-CoA + Glycerol 3-phosphate => Coenzyme A + LPA(15:0/0:0); catalysed by Dihydroxyacetone phosphate acyltransferase (GNPAT)
3. Transport: LPA(15:0/0:0) [Mitochondrial Outer Membrane] => LPA(15:0/0:0) [Endoplasmic Reticulum Membrane]
4. LPA(15:0/0:0) + cis-Vaccenoyl-CoA => Coenzyme A + PA(15:0/18:1(11Z)); catalysed by 1-acyl-sn-glycerol-3-phosphate acyltransferase alpha (AGPAT1)
5. Water + PA(15:0/18:1(11Z)) => DG(15:0/18:1(11Z)/0:0) + Phosphate; catalysed by Lipin 1 (LPIN1)
6. DG(15:0/18:1(11Z)/0:0) + Docosahexaenoyl-CoA => Coenzyme A + TG(15:0/18:1(11Z)/22:6(4Z,7Z,10Z,13Z,16Z,19Z)); catalysed by Diacylglycerol O-acyltransferase 1 (DGAT1)

Linked pathways
Glycolysis via Dihydroxyacetone phosphate

Pathway: De Novo Triacylglycerol Biosynthesis TG(15:0/18:1(11Z)/22:6(4Z,7Z,10Z,13Z,16Z,19Z)) (SMP0073615, PW074631)